One subsystem of AGORA2 Salmonella enterica subsp enterica serovar Paratyphi B str SPB7, a genome-scale metabolic model of Salmonella enterica subsp enterica serovar Paratyphi B str SPB7, version 2.01: 4 reactions and 4 genes.

1. NADH:hydroxylamine oxidoreductase
   H2O + NAD+ + Ammonium <=> 2 H+ + Hydroxylamine + NADH  (cytosol)
   Genes: SPAB_RS10520 or WP_000458785.1

2. nitric oxide dioxygenase, EC 1.14.12.17
   NADH + 2 Nitric oxide + 2 O2 => H+ + NAD+ + 2 Nitrate  (cytosol)
   Genes: 272994.6.307_88.peg

3. nitric oxide dioxygenase, EC 1.14.12.17
   NADPH + 2 Nitric oxide + 2 O2 => H+ + NADP+ + 2 Nitrate  (cytosol)
   Genes: 272994.6.307_88.peg

4. Ureidoglycolate hydrolase, EC 3.5.3.19
   H2O + 2 H+ + (-)-Ureidoglycolate => CO2 + glyoxylate + 2 Ammonium  (cytosol)
   Genes: SPAB_RS12445

Subsystem: Nitrogen metabolism